One subsystem of . (ModelSEED/MicrobiomeNotebooks), a genome-scale metabolic model of Dorea formicigenerans ATCC 27755: 34 reactions and 21 genes.
The model file names no subsystems; reactions are grouped by the subsystem or pathway that their identifiers have in BiGG, VMH, KEGG or MetaCyc, so a group may be only a fragment of its pathway.

- S-Adenosyl-L-methionine + Precorrin 2 ⇌ S-Adenosyl-homocysteine + H+ + Precorrin 3A in the cytosol. S-Adenosyl-L-methionine:precorrin-4 C20-methyltransferase (EC 2.1.1.130), encoded by PEIHBN_13630.
- S-Adenosyl-L-methionine + Cobalt-precorrin 4 ⇌ S-Adenosyl-homocysteine + H+ + Cobalt-precorrin 5 in the cytosol. cobalt-precorrin-4 methyltransferase (EC 2.1.1.133), encoded by PEIHBN_10475.
- S-Adenosyl-L-methionine + Precorrin 4 ⇌ S-Adenosyl-homocysteine + H+ + Precorrin 5 in the cytosol. S-adenosyl-L-methionine:precorrin-4 C11 methyltransferase (EC 2.1.1.133), encoded by PEIHBN_10475.
- S-Adenosyl-L-methionine + Cobalt-precorrin 5B ⇌ S-Adenosyl-homocysteine + H+ + Cobalt-precorrin 6 in the cytosol. S-adenosyl-L-methionine:cobalt-precorrin-5B (C1)-methyltransferase (EC 2.1.1.195), encoded by PEIHBN_10480.
- S-Adenosyl-L-methionine + Precorrin 3B ⇌ S-Adenosyl-homocysteine + 2 H+ + Precorrin 4 in the cytosol. S-Adenosyl-L-methionine:precorrin-3B C17-methyltransferase (EC 2.1.1.131), encoded by PEIHBN_10465.
- S-Adenosyl-L-methionine + Cobalt-precorrin 3 ⇌ S-Adenosyl-homocysteine + Cobalt-precorrin 4 in the cytosol. precorrin-3B C17-methyltransferase (EC 2.1.1.131), encoded by PEIHBN_10465.
- S-Adenosyl-L-methionine + Cobalt-precorrin 6B ⇌ S-Adenosyl-homocysteine + H+ + Cobalt-precorrin 7 in the cytosol. rxn07588 (EC 2.1.1.-, 2.1.1.132), encoded by PEIHBN_10460.
- S-Adenosyl-L-methionine + Cobalt-precorrin 2 ⇌ S-Adenosyl-homocysteine + H+ + Cobalt-factor III in the cytosol. S-adenosyl-L-methionine:cobalt-factor-II C20-methyltransferase (EC 2.1.1.151), encoded by PEIHBN_13630.
- S-Adenosyl-L-methionine + Cobalt-precorrin 7 → CO2 + S-Adenosyl-homocysteine + Cobalt-precorrin 8 in the cytosol. S-adenosyl-L-methionine:precorrin-7 C15-methyltransferase (C-12-decarboxylating) (EC 2.1.1.196), encoded by PEIHBN_10460.
- 2 H+ + Cobalt-precorrin 8 ⇌ Cobyrinate in the cytosol. precorrin-8X methylmutase (EC 5.4.1.2, 5.4.99.60), encoded by PEIHBN_10410.
- 2 H2O + 2 ATP + 2 L-Glutamine + Cobyrinate → 2 ADP + 2 Phosphate + 2 L-Glutamate + 2 H+ + Cob(II)yrinate diamide in the cytosol. cobyrinate:L-glutamine amido-ligase (ADP-forming) (EC 6.3.5.11), encoded by PEIHBN_10455.
- S-Adenosyl-L-methionine + Cobalt-precorrin 7 → S-Adenosyl-homocysteine + H+ + Cobalt-precorrin 8 in the cytosol. S-adenosyl-L-methionine:cobalt-precorrin-7 C5-methyltransferase (EC 2.1.1.289), encoded by PEIHBN_10460.
- NADPH + H+ + Cobalt-precorrin 6 ⇌ NADP + Cobalt-precorrin 6B in the cytosol. precorrin-6A reductase (EC 1.3.1.54), encoded by PEIHBN_10460.
- H2O + Cobalt-precorrin 5 ⇌ Acetaldehyde + Cobalt-precorrin 5B in the cytosol. cobalt-precorrin 5A acylhydrolase (EC 3.7.1.12), encoded by PEIHBN_10470.
- H2O + 4 Porphobilinogen → 4 NH3 + Hydroxymethylbilane in the cytosol. porphobilinogen:(4-[2-carboxyethyl]-3-[carboxymethyl]pyrrol-2-yl)methyltransferase (hydrolysing) (EC 2.5.1.61, 4.3.1.8), encoded by PEIHBN_04605.
- Hydroxymethylbilane ⇌ H2O + UroporphyrinogenIII in the cytosol. Hydroxymethylbilane hydro-lyase(cyclizing) (EC 4.2.1.75), encoded by PEIHBN_04610.
- ATP + H+ + Cob(I)yrinate diamide → Triphosphate + Adenosyl cobyrinate diamide in the cytosol. ATP:cob(I)yrinic acid-a,c-diamide Cobeta-adenosyltransferase (EC 2.5.1.17), encoded by PEIHBN_02300.
- ATP + Cbl ⇌ Calomide + Triphosphate in the cytosol. ATP:cob(I)alamin Co-beta-adenosyltransferase (EC 2.5.1.17), encoded by PEIHBN_02300.
- alpha-Ribazole + Adenosylcobinamide-GDP ⇌ H+ + GMP + Calomide in the cytosol. Adenosylcobalamin 5'-phosphate synthase (EC 2.7.8.26), encoded by PEIHBN_10440.
- 4 H2O + 4 ATP + 4 L-Glutamine + Adenosyl cobyrinate diamide → 4 ADP + 4 Phosphate + 4 L-Glutamate + 4 H+ + Adenosylcobyric acid in the cytosol. adenosylcobyric acid synthase (glutamine-hydrolysing) (EC 6.3.5.10), encoded by PEIHBN_10415.
- ATP + (R)-1-Aminopropan-2-yl phosphate + Adenosylcobyric acid → ADP + Phosphate + H+ + Adenosyl cobinamide phosphate in the cytosol. adenosylcobyric acid:(R)-1-aminopropan-2-yl phosphate ligase (EC 6.3.1.10), encoded by PEIHBN_10425.
- GTP + Adenosyl cobinamide phosphate → PPi + H+ + Adenosylcobinamide-GDP in the cytosol. Adenosyl cobinamide phosphate guanyltransferase (EC 2.7.7.62), encoded by PEIHBN_10445.
- ATP + 1-Aminopropan-2-ol + Adenosylcobyric acid → ADP + Phosphate + H+ + Adenosyl cobinamide in the cytosol. adenosylcobyric acid:(R)-1-aminopropan-2-ol ligase (ADP-forming) (EC 6.3.1.10), encoded by PEIHBN_10425.
- ATP + Adenosyl cobinamide → ADP + H+ + Adenosyl cobinamide phosphate in the cytosol. Adenosyl cobinamide kinase (EC 2.7.1.156), encoded by PEIHBN_10435 or PEIHBN_10445.
- GTP + Adenosyl cobinamide → GDP + H+ + Adenosyl cobinamide phosphate in the cytosol. rxn04413 (EC 2.7.1.156), encoded by PEIHBN_10435 or PEIHBN_10445.
- NAD + Precorrin 2 ⇌ NADH + 2 H+ + Sirohydrochlorin in the cytosol. S-Adenosyl-L-methionine:uroporphyrin-III C-methyltransferase (EC 1.3.1.76), encoded by PEIHBN_04600.
- Co2+ + Sirohydrochlorin ⇌ 2 H+ + Cobalt-precorrin 2 in the cytosol. sirohydrochlorin cobalt-lyase (EC 4.99.1.3), encoded by PEIHBN_11670 or PEIHBN_11675.
- 2 H+ + Siroheme ⇌ Sirohydrochlorin + Fe2+ in the cytosol. S-Adenosyl-L-methionine:uroporphyrin-III C-methyltransferase (EC 4.99.1.4), encoded by PEIHBN_04600.
- H+ + L-Threonine phosphate → CO2 + (R)-1-Aminopropan-2-yl phosphate in the cytosol. L-threonine-O-3-phosphate carboxy-lyase (EC 4.1.1.81), encoded by PEIHBN_10420.
- ATP + H+ + Cobinamide → Triphosphate + Adenosyl cobinamide in the cytosol. ATP:cobinamide Cobeta-adenosyltransferase (EC 2.5.1.17), encoded by PEIHBN_02300.
- Nicotinate ribonucleotide + Dimethylbenzimidazole ⇌ H+ + Niacin + alpha-Ribazole 5'-phosphate in the cytosol. Nicotinate-nucleotide:dimethylbenzimidazole phospho-D-ribosyltransferase (EC 2.4.2.21), encoded by PEIHBN_10450.
- H2O + alpha-Ribazole 5'-phosphate → Phosphate + alpha-Ribazole in the cytosol. alpha-ribazole 5-phosphate phosphatase (EC 3.1.3.73), no gene assigned.
- 3 H+ + Precorrin 8 ⇌ Hydrogenobyrinate in the cytosol. Precorrin 8X 11,12-methylmutase (EC 5.4.1.2, 5.4.99.61), encoded by PEIHBN_10410.
- NADP + Precorrin 6B ⇌ NADPH + H+ + Precorrin 6A in the cytosol. precorrin-6Y:NADP+ oxidoreductase (EC 1.3.1.54), encoded by PEIHBN_10460.

Subsystem: Porphyrin and chlorophyll metabolism